Fatty acid biosynthesis in Staphylococcus aureus
Subsystem of 1280.0 (lanl/friendlyNets), a genome-scale metabolic model of Staphylococcus aureus. It holds 31 reactions and 12 genes.
The model file names no subsystems; reactions are grouped by the subsystem or pathway that their identifiers have in BiGG, VMH, KEGG or MetaCyc, so a group may be only a fragment of its pathway.

1. (3R)-3-Hydroxybutanoyl-[acyl-carrier-protein] hydro-lyase (rxn05334_c0), EC 2.3.1.85, 2.3.1.86, 4.2.1.58
   (R)-3-Hydroxyoctanoyl-[acyl-carrier protein] <=> (2E)-Octenoyl-[acp] + H2O  (cytosol)
   Genes: WP_000447678.1

2. Octanoyl-[acyl-carrier protein]:malonyl-CoA C-acyltransferase(decarboxylating, oxoacyl- and enoyl-reducing) (rxn05325_c0), EC 1.3.1.9, 2.3.1.86
   NADH + H+ + (2E)-Octenoyl-[acp] => Octanoyl-ACP + NAD  (cytosol)
   Genes: WP_000933195.1

3. Octanoyl-[acyl-carrier protein]:malonyl-[acyl-carrier-protein] C-acyltransferase (decarboxylating) (rxn05343_c0), EC 2.3.1.179, 2.3.1.180, 2.3.1.41
   Octanoyl-ACP + Malonyl-acyl-carrierprotein- => CO2 + 3-oxodecanoyl-acp + ACP  (cytosol)
   Genes: WP_000081240.1

4. (3R)-3-Hydroxydecanoyl-[acyl-carrier-protein]:NADP+ oxidoreductase (rxn05338_c0), EC 1.1.1.100, 2.3.1.85, 2.3.1.86
   (R)-3-Hydroxydecanoyl-[acyl-carrier protein] + NADP <=> 3-oxodecanoyl-acp + NADPH + H+  (cytosol)
   Genes: WP_002871113.1

5. Malonyl-CoA:[acyl-carrier-protein] S-malonyltransferase (rxn05465_c0), EC 2.3.1.39, 2.3.1.85, 2.3.1.86
   H+ + Malonyl-CoA + ACP <=> CoA + Malonyl-acyl-carrierprotein-  (cytosol)
   Genes: WP_000047348.1 or WP_000426914.1

6. butyryl-[acyl-carrier protein]:malonyl-[acyl-carrier-protein] C-acyltransferase (decarboxylating) (rxn05346_c0), EC 2.3.1.179, 2.3.1.180, 2.3.1.41
   Butyryl-ACP + Malonyl-acyl-carrierprotein- => 3-Oxohexanoyl-[acp] + ACP + CO2  (cytosol)
   Genes: WP_000081240.1

7. (3R)-3-Hydroxyhexanoyl-[acyl-carrier-protein]:NADP+ oxidoreductase (rxn05337_c0), EC 1.1.1.100, 2.3.1.85, 2.3.1.86
   D-3-Hydroxyhexanoyl-[acp] + NADP <=> NADPH + 3-Oxohexanoyl-[acp]  (cytosol)
   Genes: WP_002871113.1

8. acetyl-CoA:[acyl-carrier-protein] S-acetyltransferase (rxn05349_c0), EC 2.3.1.179, 2.3.1.180, 2.3.1.38
   Acetyl-CoA + ACP <=> CoA + Acetyl-ACP  (cytosol)
   Genes: WP_000426914.1

9. Acyl-[acyl-carrier-protein]:malonyl-[acyl-carrier-protein] C-acyltransferase (decarboxylating) (rxn05347_c0), EC 2.3.1.179, 2.3.1.180, 2.3.1.41
   Acetyl-ACP + Malonyl-acyl-carrierprotein- => CO2 + Acetoacetyl-ACP + ACP  (cytosol)
   Genes: WP_000081240.1

10. (3R)-3-Hydroxybutanoyl-[acyl-carrier protein]:NADP+ oxidoreductase (rxn05339_c0), EC 1.1.1.100, 2.3.1.85, 2.3.1.86
   NADP + (R)-3-Hydroxybutanoyl-[acyl-carrier protein] <=> NADPH + Acetoacetyl-ACP  (cytosol)
   Genes: WP_002871113.1

11. hexanoyl-[acyl-carrier protein]:malonyl-[acyl-carrier-protein] C-acyltransferase (decarboxylating) (rxn05350_c0), EC 2.3.1.179, 2.3.1.180, 2.3.1.41
   Hexanoyl-ACP + H+ + Malonyl-acyl-carrierprotein- => 3-oxooctanoyl-acp + CO2 + ACP  (cytosol)
   Genes: WP_000081240.1

12. (3R)-3-Hydroxyoctanoyl-[acyl-carrier-protein]:NADP+ oxidoreductase (rxn05341_c0), EC 1.1.1.100, 2.3.1.85, 2.3.1.86
   NADP + (R)-3-Hydroxyoctanoyl-[acyl-carrier protein] <=> NADPH + H+ + 3-oxooctanoyl-acp  (cytosol)
   Genes: WP_002871113.1

13. FabH (rxn08766_c0), EC 2.3.1.180
   Acetyl-CoA + Malonyl-acyl-carrierprotein- => Acetoacetyl-ACP + CoA + CO2  (cytosol)
   Genes: WP_001100525.1

14. Decanoyl-[acyl-carrier protein]:malonyl-[acyl-carrier-protein] C-acyltransferase (decarboxylating) (rxn05348_c0), EC 2.3.1.179, 2.3.1.180, 2.3.1.41
   Decanoyl-ACP + Malonyl-acyl-carrierprotein- => 3-oxododecanoyl-acp + CO2 + ACP  (cytosol)
   Genes: WP_000081240.1

15. (3R)-3-Hydroxydodecanoyl-[acyl-carrier-protein]:NADP+ oxidoreductase (rxn05340_c0), EC 1.1.1.100, 2.3.1.85, 2.3.1.86
   D-3-Hydroxydodecanoyl-[acp] + NADP <=> NADPH + 3-oxododecanoyl-acp  (cytosol)
   Genes: WP_002871113.1

16. dodecanoyl-[acyl-carrier-protein]:malonyl-[acyl-carrier-protein] C-acyltransferase (decarboxylating) (rxn05345_c0), EC 2.3.1.179, 2.3.1.180, 2.3.1.41
   Dodecanoyl-ACP + Malonyl-acyl-carrierprotein- => 3-oxotetradecanoyl-acp + CO2 + ACP  (cytosol)
   Genes: WP_000081240.1

17. (3R)-3-Hydroxytetradecanoyl-[acyl-carrier-protein]:NADP+ oxidoreductase (rxn05342_c0), EC 1.1.1.100, 2.3.1.85, 2.3.1.86
   NADP + HMA <=> NADPH + 3-oxotetradecanoyl-acp  (cytosol)
   Genes: WP_002871113.1

18. Tetradecanoyl-[acyl-carrier protein]:malonyl-[acyl-carrier-protein] C-acyltransferase (decarboxylating) (rxn05344_c0), EC 2.3.1.179, 2.3.1.180, 2.3.1.41
   Myristoyl-ACP + Malonyl-acyl-carrierprotein- => CO2 + 3-oxohexadecanoyl-acp + ACP  (cytosol)
   Genes: WP_000081240.1

19. (3R)-3-Hydroxypalmitoyl-[acyl-carrier-protein]:NADP+ oxidoreductase (rxn05336_c0), EC 1.1.1.100, 2.3.1.85, 2.3.1.86
   R-3-hydroxypalmitoyl-acyl-carrierprotein- + NADP <=> 3-oxohexadecanoyl-acp + NADPH  (cytosol)
   Genes: WP_002871113.1

20. (3R)-3-Hydroxybutanoyl-[acyl-carrier-protein] hydro-lyase (rxn05329_c0), EC 4.2.1.58
   (R)-3-Hydroxybutanoyl-[acyl-carrier protein] <=> But-2-enoyl-[acyl-carrier protein] + H2O  (cytosol)
   Genes: WP_000447678.1

21. Butyryl-[acyl-carrier protein]:malonyl-CoA C-acyltransferase(decarboxylating, oxoacyl- and enoyl-reducing) (rxn05322_c0), EC 1.3.1.9, 2.3.1.86
   NADH + 2 H+ + But-2-enoyl-[acyl-carrier protein] => NAD + Butyryl-ACP  (cytosol)
   Genes: WP_000933195.1

22. (3R)-3-Hydroxypalmitoyl-[acyl-carrier-protein] hydro-lyase (rxn05335_c0), EC 2.3.1.85, 2.3.1.86, 4.2.1.59
   HMA <=> (2E)-Tetradecenoyl-[acp] + H2O  (cytosol)
   Genes: WP_000447678.1

23. Tetradecanoyl-[acyl-carrier protein]:malonyl-CoA C-acyltransferase(decarboxylating, oxoacyl- and enoyl-reducing) (rxn05323_c0), EC 1.3.1.9, 2.3.1.86
   NADH + 2 H+ + (2E)-Tetradecenoyl-[acp] => Myristoyl-ACP + NAD  (cytosol)
   Genes: WP_000933195.1

24. Decanoyl-[acyl-carrier protein]:malonyl-CoA C-acyltransferase(decarboxylating, oxoacyl- and enoyl-reducing) (rxn05327_c0), EC 1.3.1.9, 2.3.1.86
   (2E)-Decenoyl-[acp] + NADH + 2 H+ => NAD + Decanoyl-ACP  (cytosol)
   Genes: WP_000933195.1

25. (3R)-3-Hydroxybutanoyl-[acyl-carrier-protein] hydro-lyase (rxn05330_c0), EC 2.3.1.85, 2.3.1.86, 4.2.1.58
   D-3-Hydroxyhexanoyl-[acp] <=> (2E)-Hexenoyl-[acp] + H2O  (cytosol)
   Genes: WP_000447678.1

26. Hexanoyl-[acyl-carrier protein]:malonyl-CoA C-acyltransferase(decarboxylating, oxoacyl- and enoyl-reducing) (rxn05326_c0), EC 1.3.1.9, 2.3.1.86
   NADH + H+ + (2E)-Hexenoyl-[acp] => NAD + Hexanoyl-ACP  (cytosol)
   Genes: WP_000933195.1

27. Palmitate:CoA ligase (AMP-forming) (rxn00947_c0), EC 6.2.1.3
   ATP + CoA + Palmitate => Palmitoyl-CoA + PPi + AMP + H+  (cytosol)
   Genes: WP_001100835.1 or WP_001008401.1

28. (3R)-3-Hydroxybutanoyl-[acyl-carrier-protein] hydro-lyase (rxn05331_c0), EC 2.3.1.85, 2.3.1.86, 4.2.1.58
   D-3-Hydroxydodecanoyl-[acp] <=> H2O + (2E)-Dodecenoyl-[acp]  (cytosol)
   Genes: WP_000447678.1

29. Dodecanoyl-[acyl-carrier protein]:malonyl-CoA C-acyltransferase(decarboxylating, oxoacyl- and enoyl-reducing) (rxn05324_c0), EC 1.3.1.9, 2.3.1.86
   (2E)-Dodecenoyl-[acp] + NADH + 2 H+ => Dodecanoyl-ACP + NAD  (cytosol)
   Genes: WP_000933195.1

30. Acetyl-CoA:carbon-dioxide ligase (ADP-forming) (rxn00533_c0), EC 6.4.1.2
   ATP + Acetyl-CoA + H2CO3 => ADP + Phosphate + H+ + Malonyl-CoA  (cytosol)
   Genes: WP_000471571.1 or WP_000942744.1 or WP_000883645.1

31. Hexadecanoyl-[acyl-carrier protein]:malonyl-CoA C-acyltransferase(decarboxylating, oxoacyl- and enoyl-reducing) (rxn05328_c0), EC 1.3.1.9, 2.3.1.86
   (2E)-Hexadecenoyl-[acp] + NADH + H+ => NAD + hexadecanoyl-acp  (cytosol)
   Genes: WP_000933195.1

Genes: WP_000447678.1, WP_000081240.1, WP_000933195.1, WP_001100525.1, WP_002871113.1, WP_000047348.1, WP_000426914.1, WP_001100835.1, WP_001008401.1, WP_000471571.1, WP_000942744.1, WP_000883645.1